One subsystem of halo_keggmodel_30 (Halo-GEM), a genome-scale metabolic model of an organism that the file does not name: 7 reactions and 5 genes.

reaction | equation | compartment | EC | gene rule | PMID
acetaldehyde:NAD+ oxidoreductase (CoA-acetylating) | NAD+ + CoA + Acetaldehyde ⇌ NADH + Acetyl-CoA + H+ | system | 1.2.1.10 | g2371 | -
4-hydroxy-2-oxopentanoate pyruvate-lyase (acetaldehyde-forming) | Pyruvate + Acetaldehyde ⇌ 4-Hydroxy-2-oxopentanoate | system | 4.1.3.39 | g2372 | -
4-hydroxy-2-oxopentanoate hydro-lyase (2-oxopent-4-enoate-forming) | H2O + 2-Hydroxy-2,4-pentadienoate ⇌ 4-Hydroxy-2-oxopentanoate | system | 4.2.1.80 | g2370 | -
4-hydroxy-2-oxohexanoate pyruvate-lyase (propanal-forming) | Pyruvate + Propanal ⇌ 4-Hydroxy-2-oxohexanoic acid | system | 4.1.3.43 | g2372 | -
2-hydroxy-5-methyl-cis,cis-muconic semialdehyde:NAD+ 6-oxidoreductase | H2O + NAD+ + 2-Hydroxy-5-methyl-cis,cis-muconic semialdehyde ⇌ NADH + H+ + 2-Hydroxy-5-methyl-cis,cis-muconate | system | 1.2.1.85 | g2369 | -
2-Oxo-5-methyl-cis-muconate carboxy-lyase | 2-Oxo-5-methyl-cis-muconate ⇌ CO2 + 2-Hydroxy-cis-hex-2,4-dienoate | system | 4.1.1.77 | g2373 | -
propanal:NAD+ oxidoreductase (CoA-propanoylating) | NAD+ + CoA + Propanal ⇌ NADH + H+ + Propanoyl-CoA | system | 1.2.1.87 | g2371 | -

Subsystem: Xylene degradation